toxoflavin biosynthesis in an organism or community that the file does not name
Subsystem of filtered-Reactions.tbl (DriesClose/Validation-PaRMMoSaHN), a genome-scale metabolic model of an organism or community that the file does not name. It holds 4 reactions and 2 genes.

1. GTP 7,8-8,9-dihydrolase (diphosphate-forming) (rxn00300_c0), EC 3.5.4.25
   3 H2O + GTP → 3 H+ + PPi + Formate + 2,5-Diamino-6-(5'-phosphoribosylamino)-4-pyrimidineone  (cytosol)
   Genes: KMAKEL_15900
   KEGG R00425; MetaNetX MNXR100455

2. 2,5-Diamino-6-hydroxy-4-(5-phosphoribosylamino)-pyrimidine 2-aminohydrolase (rxn02475_c0), EC 3.5.4.26
   H+ + H2O + 2,5-Diamino-6-(5'-phosphoribosylamino)-4-pyrimidineone → NH3 + 5-Amino-6--5-phosphoribosylaminouracil  (cytosol)
   Genes: KMAKEL_15890
   KEGG R03459; MetaNetX MNXR97435

3. 5-amino-6-(5-phosphoribitylamino)uracil:NADP+ 1'-oxidoreductase (rxn02474_c0), EC 1.1.1.193
   NADP + 5-Amino-6--5-phosphoribitylaminouracil ⇌ H+ + NADPH + 5-Amino-6--5-phosphoribosylaminouracil  (cytosol)
   Genes: KMAKEL_15890
   KEGG R03458; MetaNetX MNXR95898

4. 2,5-diamino-6-ribitylamino-4(3H)-pyrimidinone 5'-phosphate deaminase (rxn10506_c0), EC 3.5.4.26
   H+ + H2O + 2,5-diamino-6-ribitylamino-4(3H)-pyrimidinone 5'-phosphate → NH3 + 5-Amino-6--5-phosphoribitylaminouracil  (cytosol)
   Genes: KMAKEL_15890
   KEGG R09377; MetaNetX MNXR112805

Genes: KMAKEL_15900, KMAKEL_15890